Cardiolipin Biosynthesis CL(18:0/18:0/18:1(11Z)/22:0) (SMP0081259, PW082275)

Organism: Arabidopsis thaliana
Category: Metabolic

Description:
Cardiolipin (CL) is an important component of the inner mitochondrial membrane, and it is essential for the optimal function of numerous enzymes that are involved in mitochondrial energy metabolism (Wikipedia). Cardiolipin biosynthesis occurs mainly in the mitochondria. All membrane-localized enzymes are coloured dark green in the image. First, dihydroxyacetone phosphate (or glycerone phosphate) from glycolysis is used by the chloroplastic enzyme glycerol-3-phosphate dehydrogenase [NAD(+)] to synthesize sn-glycerol 3-phosphate. Second, the mitochondrial enzyme glycerol-3-phosphate acyltransferase esterifies an acyl-group to the sn-1 position of sn-glycerol 3-phosphate to form 1-acyl-sn-glycerol 3-phosphate (lysophosphatidic acid or LPA). Third, the enzyme 1-acyl-sn-glycerol-3-phosphate acyltransferase converts LPA into phosphatidic acid (PA or 1,2-diacyl-sn-glycerol 3-phosphate) by esterifying an acyl-group to the sn-2 position of the glycerol backbone. PA is then transferred to the inner mitochondrial membrane to continue cardiolipin synthesis. Fourth, magnesium-dependent phosphatidate cytidylyltransferase catalyzes the conversion of PA into CDP-diacylglycerol. Fifth, CDP-diacylglycerol--glycerol-3-phosphate 3-phosphatidyltransferase synthesizes phosphatidylglycerophosphate (PGP). Sixth, phosphatidylglycerophosphatase and protein-tyrosine phosphatase dephosphorylates PGP to form phosphatidylglycerol (PG). Last, cardiolipin synthase catalyzes the synthesis of cardiolipin by transferring a phosphatidyl group from a second CDP-diacylglycerol to PG. It requires a divalent metal cation cofactor.

Reactions and transport:
1. NADH + Dihydroxyacetone phosphate + Hydrogen Ion => NAD + Glycerol 3-phosphate; catalysed by Glycerol-3-phosphate dehydrogenase [NAD(+)], chloroplastic (DHAPRD)
2. Stearoyl-CoA + Glycerol 3-phosphate => Coenzyme A + LPA(18:0/0:0); catalysed by glycerol-3-phosphate acyltransferase 1 (GPAT1)
3. Stearoyl-CoA + LPA(18:0/0:0) => Coenzyme A + PA(18:0/18:0); catalysed by 1-acyl-sn-glycerol-3-phosphate acyltransferase 3 (LPAT3)
4. Transport: PA(18:0/18:0) [Mitochondrial Outer Membrane] => PA(18:0/18:0) [Mitochondrial Inner Membrane]
5. Cytidine triphosphate + PA(18:0/18:0) => Pyrophosphate + CDP-DG(18:0/18:0); catalysed by Phosphatidate cytidylyltransferase 1 (CDS1); EC 2.7.7.41
6. CDP-DG(18:0/18:0) + Glycerol 3-phosphate => Cytidine monophosphate + PGP(18:0/18:0); catalysed by CDP-diacylglycerol--glycerol-3-phosphate 3-phosphatidyltransferase 1, chloroplastic (PGP1); EC 2.7.8.5
7. Water + PGP(18:0/18:0) => PG(18:0/18:0) + Phosphate; catalysed by Putative dual specificity protein phosphatase DSP8 (AT2G35680)
8. PG(18:0/18:0) + CDP-DG(18:1(11Z)/22:0) => Cytidine monophosphate + CL(18:0/18:0/18:1(11Z)/22:0); catalysed by Cardiolipin synthase (CMP-forming), mitochondrial (CLS)

Linked pathways:
Glycolysis via Dihydroxyacetone phosphate

Proteins:
Cardiolipin synthase (CMP-forming), mitochondrial (CLS, Q93YW7); Phosphatidate cytidylyltransferase 1 (CDS1, O04928); 1-acyl-sn-glycerol-3-phosphate acyltransferase 3 (LPAT3, Q9SYC8); Putative dual specificity protein phosphatase DSP8 (AT2G35680, Q9ZQP1); glycerol-3-phosphate acyltransferase 1 (GPAT1, Q9SHJ5); CDP-diacylglycerol--glycerol-3-phosphate 3-phosphatidyltransferase 1, chloroplastic (PGP1, O80952); Glycerol-3-phosphate dehydrogenase [NAD(+)] 1, chloroplastic (DHAPRD, Q9SCX9)

Metabolites:
CDP-DG(18:0/18:0); CDP-DG(18:1(11Z)/22:0); CL(18:0/18:0/18:1(11Z)/22:0); Coenzyme A; Cytidine monophosphate; Cytidine triphosphate; Dihydroxyacetone phosphate; Glycerol 3-phosphate; Hydrogen Ion; LPA(18:0/0:0); NAD; NADH; PA(18:0/18:0); PG(18:0/18:0); PGP(18:0/18:0); Phosphate; Pyrophosphate; Stearoyl-CoA; Water